One subsystem of iFF708 (Sophlechim/Modelagem-in-silico-de-plataformas-microbianas-em-escala-gen-mica), a genome-scale metabolic model of Saccharomyces cerevisiae S288C: 11 reactions and 4 genes.

1. Grouped fatty acid synthesis, mitochondrial
   7 malonyl-[acp]_C3H3O3SR + acyl-[acp]_C3H4OSR2 + 13 NADPH_C21H30N7O17P3 -> 7 CO2_CO2 + 7 acyl-carrier protein_HSR + 13 NADP(+)_C21H28N7O17P3 + palmitoyl-[acp]_C16H31OSR  (mitochondrion)
   Genes: ((ACP1 and CEM1) and MCT1) and OAR1

2. Grouped fatty acid synthesis, mitochondrial
   7 malonyl-[acp]_C3H3O3SR + acyl-[acp]_C3H4OSR2 + 14 NADPH_C21H30N7O17P3 -> 7 CO2_CO2 + 7 acyl-carrier protein_HSR + hexadecanoyl-[acp]_C16H31OSR + 14 NADP(+)_C21H28N7O17P3  (mitochondrion)
   Genes: ((ACP1 and CEM1) and MCT1) and OAR1

3. Grouped fatty acid synthesis, mitochondrial
   8 malonyl-[acp]_C3H3O3SR + acyl-[acp]_C3H4OSR2 + 15 NADPH_C21H30N7O17P3 -> 8 CO2_CO2 + 8 acyl-carrier protein_HSR + oleoyl-[acp]_C18H33OSR + 15 NADP(+)_C21H28N7O17P3  (mitochondrion)
   Genes: ((ACP1 and CEM1) and MCT1) and OAR1

4. Grouped fatty acid synthesis, mitochondrial
   8 malonyl-[acp]_C3H3O3SR + acyl-[acp]_C3H4OSR2 + 16 NADPH_C21H30N7O17P3 -> 8 CO2_CO2 + 8 acyl-carrier protein_HSR + stearoyl-[acp]_C18H35OSR + 16 NADP(+)_C21H28N7O17P3  (mitochondrion)
   Genes: ((ACP1 and CEM1) and MCT1) and OAR1

5. Grouped fatty acid synthesis, mitochondrial
   8 malonyl-[acp]_C3H3O3SR + acyl-[acp]_C3H4OSR2 + 14 NADPH_C21H30N7O17P3 -> alpha-linolenoyl-[acp]_C18H29OSR + 8 CO2_CO2 + 8 acyl-carrier protein_HSR + 14 NADP(+)_C21H28N7O17P3  (mitochondrion)
   Genes: ((ACP1 and CEM1) and MCT1) and OAR1

6. Grouped fatty acid synthesis, mitochondrial
   5 malonyl-[acp]_C3H3O3SR + acyl-[acp]_C3H4OSR2 + 10 NADPH_C21H30N7O17P3 -> 5 CO2_CO2 + 5 acyl-carrier protein_HSR + 10 NADP(+)_C21H28N7O17P3 + dodecanoyl-[acp]_C12H23OSR  (mitochondrion)
   Genes: ((ACP1 and CEM1) and MCT1) and OAR1

7. Grouped fatty acid synthesis, mitochondrial
   4 malonyl-[acp]_C3H3O3SR + acyl-[acp]_C3H4OSR2 + 8 NADPH_C21H30N7O17P3 -> 4 CO2_CO2 + 4 acyl-carrier protein_HSR + decanoyl-[acp]_C10H19OSR + 8 NADP(+)_C21H28N7O17P3  (mitochondrion)
   Genes: ((ACP1 and CEM1) and MCT1) and OAR1

8. Grouped fatty acid synthesis, mitochondrial
   6 malonyl-[acp]_C3H3O3SR + acyl-[acp]_C3H4OSR2 + 11 NADPH_C21H30N7O17P3 -> 6 CO2_CO2 + 6 acyl-carrier protein_HSR + tetradecenoyl-[acp] + 11 NADP(+)_C21H28N7O17P3  (mitochondrion)
   Genes: ((ACP1 and CEM1) and MCT1) and OAR1

9. Grouped fatty acid synthesis, mitochondrial
   6 malonyl-[acp]_C3H3O3SR + acyl-[acp]_C3H4OSR2 + 12 NADPH_C21H30N7O17P3 -> 6 CO2_CO2 + 6 acyl-carrier protein_HSR + 12 NADP(+)_C21H28N7O17P3 + myristoyl-[acp]_C14H27OSR  (mitochondrion)
   Genes: ((ACP1 and CEM1) and MCT1) and OAR1

10. Acyl carrier protein, mitochondrial
   ubiquinone-9_C54H82O4 + NADH_C21H29N7O14P2 -> ubiquinols_C14H20O4 + NAD(+)_C21H27N7O14P2  (mitochondrion)
   Genes: ACP1

11. 3-oxoacyl-[acyl-carrier-protein] synthase homolog, EC 2.3.1.41
   malonyl-[acp]_C3H3O3SR + acyl-[acp]_C3H4OSR2 -> CO2_CO2 + acyl-carrier protein_HSR + 3-oxoacyl-[acp]_C3H2O2SR2  (mitochondrion)
   Genes: CEM1

Subsystem: Mitochondrial type II fatty acid synthase